Pyrimidine catabolism in Pseudomonas aeruginosa UCBPP-PA14
Subsystem of Pseudomonas aeruginosa PA14 (Biobuilder-ai/coculture_Bmeg_Paer), a genome-scale metabolic model of Pseudomonas aeruginosa UCBPP-PA14. It holds 3 reactions and 4 genes.
The model file names no subsystems; reactions are grouped by the subsystem or pathway that their identifiers have in BiGG, VMH, KEGG or MetaCyc, so a group may be only a fragment of its pathway.

1. Dihydropyrimidinase (5,6-dihydrouracil) (DHPM1), EC 3.5.2.2
   5,6-dihydrouracil + H2O → H+ + N-Carbamoyl-beta-alanine  (cytosol)
   Genes: PA14_05770

2. B-ureidopropionase (UPPN), EC 3.5.1.6, 3.5.1.87
   2 H+ + H2O + N-Carbamoyl-beta-alanine → Beta-Alanine + CO2 + Ammonium  (cytosol)
   Genes: PA14_05810

3. Dihydrouracil dehydrogenase (NADP) (DURAD), EC 1.3.1.2, 1.3.1.1, 1.4.1.13, 1.4.1.14
   5,6-dihydrouracil + Nicotinamide adenine dinucleotide phosphate ⇌ H+ + Nicotinamide adenine dinucleotide phosphate - reduced + Uracil  (cytosol)
   Genes: PA14_05740 and PA14_05750